Glycine, serine and threonine metabolism in an organism or community that the file does not name
Subsystem of H. lacustris strain nies (asaldivar93/haematococcus_lacustris), a genome-scale metabolic model of an organism or community that the file does not name. It holds 12 reactions and 11 genes.
The model file names no subsystems; reactions are grouped by the subsystem or pathway that their identifiers have in BiGG, VMH, KEGG or MetaCyc, so a group may be only a fragment of its pathway.

reaction | equation | compartment | EC | gene rule | PMID
SERR: serine racemase | L-serine → D-serine | cytoplasm | 5.1.1.10, 5.1.1.18 | KAJ9506057.1 | -
AMO: amine oxidase, glyoxysomal | aminoacetone + H+ + H2O + O2 → methylglyoxal + H2O2 + NH4(+) | glyoxysome | 1.4.3.21, 1.4.3.4, 1.4.3.6 | KAJ9530441.1 | -
GLYPT: ATP:(R)-glycerate 3-phosphotransferase | ATP + (R)-glycerate → (2R)-3-phosphoglycerate + ADP + H+ | chloroplast | 2.7.1.31 | KAJ9506514.1 | -
PGLYCPh: Phosphoglycolate phosphatase, chloroplast | 2-phosphoglycolate + H2O → glycolate + phosphate | chloroplast | 3.1.3.18, 3.1.3.29, 5.4.2.4 | KAJ9518515.1 | -
PSAT: phosphoserine aminotransferase | 3-phosphooxypyruvate + L-glutamate → O-phospho-L-serine + 2-oxoglutarate | chloroplast | 2.6.1.52 | KAJ9513787.1 | -
PSP: phosphoserine phosphatase | H2O + O-phospho-L-serine → phosphate + L-serine | chloroplast | 3.1.3.2, 3.1.3.29, 3.1.3.3 | KAJ9513922.1 | -
THRAL: threonine ammonia-lyase (serine) | L-serine ⇌ NH4(+) + pyruvate | chloroplast | 4.1.99.1, 4.2.1.13, 4.2.1.22, 4.2.3.1, 4.3.1.15, 4.3.1.17, 4.3.1.19 | KAJ9525488.1 | -
SERHL: L-serine hydro-lyase | H+ + hydrogen sulfide + L-serine → L-cysteine + H2O | chloroplast | 4.3.1.17 | KAJ9525488.1 | -
GLYATx: Acetyl-CoA:glycine C-acetyltransferase | acetyl-CoA + glycine ⇌ (2S)-2-amino-3-oxobutanoate + CoA + H+ | glyoxysome | 2.3.1.29, 2.3.1.37 | KAJ9534537.1 | -
GCLDH: Glycolate dehydrogenase | 2 an oxidized ferredoxin [iron-sulfur] cluster + glycolate → 2 a reduced ferredoxin [iron-sulfur] cluster + glyoxylate + 2 H+ | mitochondrion | - | KAJ9527343.1 | -
SGAT: serine--glyoxylate aminotransferase | glyoxylate + L-serine ⇌ 3-hydroxypyruvate + glycine | mitochondrion | 2.6.1.45 | KAJ9506335.1 | -
GLYTLm: glycine---tRNA ligase, mitochondria | a tRNAGly + ATP + glycine → Glycyl-tRNA(Gly) + AMP + H+ + diphosphate | mitochondrion | 6.1.1.14 | KAJ9517915.1 | -

Genes: KAJ9525488.1, KAJ9506057.1, KAJ9530441.1, KAJ9506514.1, KAJ9517915.1, KAJ9518515.1, KAJ9513787.1, KAJ9506335.1, KAJ9513922.1, KAJ9534537.1, KAJ9527343.1